Pathway: Fatty acid degradation - Acetobacter pasteurianus IFO 3283-03
KEGG pathway apf00071
Organism: Acetobacter pasteurianus IFO 3283-03 (Prokaryotes > Bacteria > Alphaproteobacteria > Acetobacter)
Derived from the reference map by orthology, which does not show that the pathway is active here.
Class: Metabolism > Lipid metabolism

Reactions
- Primary alcohol <=> Aldehyde. Primary alcohol + NAD+ <=> Aldehyde + NADH + H+ (R00623, EC 1.1.1.1). Catalysed by S-(hydroxymethyl)glutathione dehydrogenase / alcohol dehydrogenase: APA03_12700; alcohol dehydrogenase, propanol-preferring: APA03_00250, APA03_08590.
- Aldehyde <=> Fatty acid. Aldehyde + NAD+ + H2O <=> Fatty acid + NADH + H+ (R00631, EC 1.2.1.3). Catalysed by aldehyde dehydrogenase (NAD+): APA03_20430.

Compounds on the reference map, across all species
CoA; Acetyl-CoA; Aldehyde; Butanoyl-CoA; Palmitoyl-CoA; Fatty acid; Primary alcohol; Acyl-carrier protein; Hexadecanoic acid; Acetoacetyl-CoA; Reduced rubredoxin; Oxidized rubredoxin; Glutarate; Hexadecanal; Glutaryl-CoA; Long-chain fatty acid; 1-Hexadecanol; Crotonoyl-CoA; (S)-3-Hydroxybutanoyl-CoA; Alkane; Lauroyl-CoA; Octanoyl-CoA; Tetradecanoyl-CoA; L-Palmitoylcarnitine; 2-trans-Dodecenoyl-CoA; omega-Hydroxy fatty acid; (R)-3-Hydroxybutanoyl-CoA; alpha-Hydroxy fatty acid; (S)-3-Hydroxyhexadecanoyl-CoA; 3-Oxopalmitoyl-CoA; (S)-3-Hydroxytetradecanoyl-CoA; 3-Oxotetradecanoyl-CoA; (S)-3-Hydroxydodecanoyl-CoA; 3-Oxododecanoyl-CoA; (S)-Hydroxydecanoyl-CoA; 3-Oxodecanoyl-CoA; (S)-3-Hydroxyoctanoyl-CoA; 3-Oxooctanoyl-CoA; (S)-Hydroxyhexanoyl-CoA; 3-Oxohexanoyl-CoA; Hexanoyl-CoA; trans-Hex-2-enoyl-CoA; trans-Hexadec-2-enoyl-CoA; trans-Tetradec-2-enoyl-CoA; Decanoyl-CoA; trans-Dec-2-enoyl-CoA; trans-Oct-2-enoyl-CoA; trans,cis-Lauro-2,6-dienoyl-CoA; cis,cis-3,6-Dodecadienoyl-CoA; Long-chain acyl-[acyl-carrier protein]

Related pathways
- Citrate cycle (TCA cycle); Fatty acid biosynthesis; Glycerolipid metabolism; Glyoxylate and dicarboxylate metabolism; Butanoate metabolism
